AGORA2 Enterococcus faecium UAA911: Thiamine metabolism
Organism: Enterococcus faecium UAA911
5 reactions and 6 genes.

- 4-Amino-5-hydroxymethyl-2-methylpyrimidine + ATP => 4-Amino-2-methyl-5-phosphomethylpyrimidine + ADP + H+ in the cytosol. hydroxymethylpyrimidine kinase (ATP) (EC 2.7.1.49), encoded by SMQ_RS07240.
- 4-Amino-2-methyl-5-phosphomethylpyrimidine + ATP => 2-Methyl-4-amino-5-hydroxymethylpyrimidine diphosphate + ADP in the cytosol. phosphomethylpyrimidine kinase (EC 2.7.4.7), encoded by 1157478.3.1658_18.peg.
- Adenylyl-[ThiS protein] + S-sulfanylcysteine-[IscS protein] + NADPH <=> AMP + HS-[IscS protein] + NADP+ + Thiocarboxy-[ThiS protein] in the cytosol. tRNA uracil 4-sulfurtransferase, encoded by 1157478.3.2731_15.peg.
- ATP + L-cysteine + 1-deoxy-D-xylulose 5-phosphate + L-tyrosine => 4-Hydroxy-benzyl alcohol + 4-Methyl-5-(2-phosphoethyl)-thiazole + L-alanine + AMP + CO2 + H2O + H+ + Diphosphate in the cytosol. thiazole phosphate synthesis, encoded by unknown genes and (SMQ_RS12310 or SMQ_RS05750) and unknown genes.
- ATP + Thiamin => AMP + H+ + Thiamine diphosphate in the cytosol. Thiamin Pyrophosphokinase (Ec 2.7.6.2), encoded by SMQ_RS14770.

Genes: SMQ_RS07240, 1157478.3.1658_18.peg, 1157478.3.2731_15.peg, SMQ_RS12310, SMQ_RS05750, SMQ_RS14770